One subsystem of akk_GCF_023516715.1 (Zhangjyfree/fast-mic-manuscript), a genome-scale metabolic model of an organism or community that the file does not name: 21 reactions and 4 genes.

reaction | equation | compartment | EC | gene rule | PMID
ATP phosphohydrolase (protein-secreting) | H2O + ATP -> Phosphate + H+ + ADP | cytosol | 7.1.2.2 | NZ_JAMGSI010000002_1_876 | -
NAD+ phosphohydrolase | H2O + NAD -> 2 H+ + AMP + Nicotinamide ribonucleotide | cytosol | 3.6.1.23, 3.6.1.9 | NZ_JAMGSI010000002_1_777 or NZ_JAMGSI010000002_1_797 | -
ATP:5-hydroxymethyldeoxycytidylate phosphotransferase | ADP + 2'-Deoxy-5-hydroxymethylcytidine-5'-diphosphate <-> H+ + ATP + 5-Hydroxymethyldeoxycytidylate | cytosol | 2.7.4.12, 2.7.4.13, 2.7.4.9 | NZ_JAMGSI010000001_1_952 | -
FAD nucleotidohydrolase | H2O + FAD -> 2 H+ + AMP + FMN | cytosol | 3.6.1.23, 3.6.1.9 | NZ_JAMGSI010000002_1_777 or NZ_JAMGSI010000002_1_797 | -
UDP-glucose glucophosphohydrolase | H2O + UDP-glucose -> 2 H+ + UMP + Glucose-1-phosphate | cytosol | 3.6.1.23, 3.6.1.9 | NZ_JAMGSI010000002_1_777 or NZ_JAMGSI010000002_1_797 | -
GTP diphosphohydrolase (diphosphate-forming) | H2O + GTP -> PPi + 2 H+ + GMP | cytosol | 3.6.1.23, 3.6.1.9 | NZ_JAMGSI010000002_1_777 or NZ_JAMGSI010000002_1_797 | -
3'-phosphoadenylyl-sulfate sulfohydrolase | H2O + 3-phosphoadenylylsulfate -> 2 H+ + Adenosine 3-5-bisphosphate + Sulfate | cytosol | 3.6.1.23, 3.6.1.9 | NZ_JAMGSI010000002_1_777 or NZ_JAMGSI010000002_1_797 | -
Uridine triphosphate pyrophosphohydrolase | H2O + UTP -> PPi + 2 H+ + UMP | cytosol | 3.6.1.23, 3.6.1.9 | NZ_JAMGSI010000002_1_777 or NZ_JAMGSI010000002_1_797 | -
Inosine 5'-triphosphate pyrophosphohydrolase | H2O + ITP -> PPi + 2 H+ + IMP | cytosol | 3.6.1.23, 3.6.1.9 | NZ_JAMGSI010000002_1_777 or NZ_JAMGSI010000002_1_797 | -
2'-Deoxyguanosine 5'-triphosphate diphosphohydrolase | H2O + dGTP -> PPi + 2 H+ + dGMP | cytosol | 3.6.1.23, 3.6.1.9 | NZ_JAMGSI010000002_1_777 or NZ_JAMGSI010000002_1_797 | -
ATP:(d)GMP phosphotransferase | H+ + ATP + dGMP <-> ADP + dGDP | cytosol | 2.7.4.12, 2.7.4.13, 2.7.4.9 | NZ_JAMGSI010000001_1_952 | -
ATP:dTMP phosphotransferase | H+ + ATP + dTMP <-> ADP + dTDP | cytosol | 2.7.4.12, 2.7.4.13, 2.7.4.9 | NZ_JAMGSI010000001_1_952 | -
dUTP nucleotidohydrolase | H2O + dUTP -> PPi + 2 H+ + dUMP | cytosol | 3.6.1.23, 3.6.1.9 | NZ_JAMGSI010000002_1_777 or NZ_JAMGSI010000002_1_797 | -
ATP:dUMP phosphotransferase | H+ + ATP + dUMP <-> ADP + dUDP | cytosol | 2.7.4.12, 2.7.4.13, 2.7.4.9 | NZ_JAMGSI010000001_1_952 | -
XTP pyrophosphohydrolase | H2O + XTP -> PPi + 2 H+ + XMP | cytosol | 3.6.1.23, 3.6.1.9 | NZ_JAMGSI010000002_1_777 or NZ_JAMGSI010000002_1_797 | -
Deamino-NAD+ nucleotidohydrolase | H2O + Deamido-NAD -> 2 H+ + AMP + Nicotinate ribonucleotide | cytosol | 3.6.1.23, 3.6.1.9 | NZ_JAMGSI010000002_1_777 or NZ_JAMGSI010000002_1_797 | -
Dephospho-CoA nucleotidohydrolase | H2O + Dephospho-CoA -> 2 H+ + AMP + Phosphopantetheine | cytosol | 3.6.1.23, 3.6.1.9 | NZ_JAMGSI010000002_1_777 or NZ_JAMGSI010000002_1_797 | -
2'-Deoxyinosine-5'-triphosphate pyrophosphohydrolase | H2O + dITP -> PPi + 2 H+ + dIMP | cytosol | 3.6.1.23, 3.6.1.9 | NZ_JAMGSI010000002_1_777 or NZ_JAMGSI010000002_1_797 | -
Dinucleotide nucleotidohydrolase | H2O + Dinucleotide -> 2 Mononucleotide | cytosol | 3.6.1.23, 3.6.1.9 | NZ_JAMGSI010000002_1_777 or NZ_JAMGSI010000002_1_797 | -
ATP:deoxynucleoside-phosphate phosphotransferase | ATP + Deoxynucleoside phosphate <-> ADP + Deoxynucleoside diphosphate | cytosol | 2.7.4.12, 2.7.4.13, 2.7.4.9 | NZ_JAMGSI010000001_1_952 | -
inosine triphosphate pyrophosphatase | H2O + 6-Thioinosine-5'-triphosphate -> PPi + H+ + 6-Thioinosine 5'-monophosphate | cytosol | 3.6.1.23, 3.6.1.9 | NZ_JAMGSI010000002_1_777 or NZ_JAMGSI010000002_1_797 | -

Genes: NZ_JAMGSI010000002_1_876, NZ_JAMGSI010000002_1_777, NZ_JAMGSI010000002_1_797, NZ_JAMGSI010000001_1_952

Subsystem: pyrimidine deoxyribonucleotides de novo biosynthesis III